BiGGr 562_63882: Citric Acid Cycle
Organism: Escherichia coli (genome 562.63882)
12 reactions and 18 genes.
The model file names no subsystems; reactions are grouped by the subsystem or pathway that their identifiers have in BiGG, VMH, KEGG or MetaCyc, so a group may be only a fragment of its pathway.

reaction | equation | compartment | EC | gene rule | PMID
FRD3: fumarate reductase | 2-demethylmenaquinol-8 + fumarate(2-) -> 2-demethylmenaquinone-8 + succinate(2-) | cytosol | 1.3.99.1 | FNNBMCIH_04442 and FNNBMCIH_04441 and FNNBMCIH_04443 and FNNBMCIH_04444 | -
SUCOAS: succinyl-CoA synthetase (ADP-forming) | ATP(4-) + coenzyme A(4-) + succinate(2-) <-> ADP(3-) + hydrogenphosphate + succinyl-CoA(5-) | cytosol | 6.2.1.5 | FNNBMCIH_00741 and FNNBMCIH_00740 | -
FUM: fumarase | fumarate(2-) + water <-> (S)-malate(2-) | cytosol | 4.2.1.2 | FNNBMCIH_01644 or FNNBMCIH_04406 or FNNBMCIH_01643 | -
MDH3: Malate dehydrogenase (menaquinone 8 as acceptor) | (S)-malate(2-) + menaquinone-8 -> menaquinol-8 + oxaloacetate(2-) | cytosol | - | FNNBMCIH_02261 | -
FRD2: fumarate reductase | fumarate(2-) + menaquinol-8 -> menaquinone-8 + succinate(2-) | cytosol | - | FNNBMCIH_04442 and FNNBMCIH_04441 and FNNBMCIH_04443 and FNNBMCIH_04444 | -
CS: citrate synthase | acetyl-CoA(4-) + water + oxaloacetate(2-) -> citrate(3-) + coenzyme A(4-) + hydron | cytosol | 2.3.3.1, 2.3.3.16, 2.3.3.3 | FNNBMCIH_00732 | -
CITL: Citrate lyase | citrate(3-) -> acetate + oxaloacetate(2-) | cytosol | 4.1.3.6 | GAP | -
AKGDH: 2-Oxogluterate dehydrogenase | 2-oxoglutarate(2-) + coenzyme A(4-) + NAD(1-) -> carbon dioxide + NADH(2-) + succinyl-CoA(5-) | cytosol | 1.2.1.52, 1.2.4.2, 1.8.1.4 | FNNBMCIH_00739 and FNNBMCIH_00143 and FNNBMCIH_00738 | -
MDH2: Malate dehydrogenase (ubiquinone 8 as acceptor) | (S)-malate(2-) + ubiquinone-8 -> oxaloacetate(2-) + ubiquinol-8 | cytosol | - | FNNBMCIH_02261 | -
MOX: malate oxidase | (S)-malate(2-) + dioxygen -> hydrogen peroxide + oxaloacetate(2-) | cytosol | 1.1.5.4 | - | -
ACONTb: aconitase (half-reaction B, Isocitrate hydro-lyase) | cis-aconitate(3-) + water <-> isocitrate(3-) | cytosol | 4.2.1.3 | FNNBMCIH_00145 or FNNBMCIH_01335 | -
ICDHyr: isocitrate dehydrogenase (NADP) | isocitrate(3-) + NADP(3-) <-> 2-oxoglutarate(2-) + carbon dioxide + NADPH(4-) | cytosol | 1.1.1.42 | FNNBMCIH_01193 | -

Genes: FNNBMCIH_00732, FNNBMCIH_01193, FNNBMCIH_04442, FNNBMCIH_04441, FNNBMCIH_04443, FNNBMCIH_04444, FNNBMCIH_01644, FNNBMCIH_04406, FNNBMCIH_01643, FNNBMCIH_00739, FNNBMCIH_00143, FNNBMCIH_00738, FNNBMCIH_02261, FNNBMCIH_00741, FNNBMCIH_00740, FNNBMCIH_00145, FNNBMCIH_01335, GAP